A KEGG organism pathway
Organism: Ectopseudomonas mendocina NK-01 (Prokaryotes > Bacteria > other Gammaproteobacteria > Ectopseudomonas)
Derived from the reference map by orthology, which does not show that the pathway is active here.

[Interactions and regulation (reference wiring, genes placed by orthology)]
MDS_3572 [qseC] activates MDS_3571 [qseB] and MDS_4637 [kdpE] by phosphorylation.
MDS_4327 [crp]/MDS_4684 [crp] induces expression of MDS_4833 [zur].

[Genes]
MDS_0709: RNA-binding protein Hfq [K03666]
MDS_4331: anthranilate synthase component I [K01657; EC 4.1.3.27]
MDS_4330: anthranilate synthase component II [K01658; EC 4.1.3.27]
MDS_2661: phospho-2-dehydro-3-deoxyheptonate aldolase [K01626; EC 2.5.1.54]
MDS_2584: 3-deoxy-D-arabinoheptulosonate-7-phosphate synthase [K01626; EC 2.5.1.54]
MDS_3241: phospho-2-dehydro-3-deoxyheptonate aldolase [K01626; EC 2.5.1.54]
MDS_3572: sensory histidine protein kinase,two-component [K07645; EC 2.7.13.3]
MDS_3571: DNA-binding response regulator [K07666]
MDS_4637: two-component response regulator KdpE [K07667]
MDS_2901: type II secretion system protein E [K20527; EC 7.4.2.8]
MDS_2902: conjugal transfer protein TrbC [K20528]
MDS_2903: putative conjugal transfer TrbD transmembrane protein [K20529]
MDS_2904: conjugal transfer ATPase TrbE [K20530; EC 7.4.2.8]
MDS_2905: conjugal transfer protein TrbJ [K20266]
MDS_2907: conjugal transfer protein TrbL [K07344]
MDS_2908: conjugal transfer protein TrbF [K20531]
MDS_2909: P-type conjugative transfer protein TrbG [K20532]
MDS_2910: conjugation TrbI family protein [K20533]
MDS_1361: ABC-type Fe3+ transport system periplasmic component-like protein [K02055]
MDS_4522: spermidine/putrescine-binding periplasmic protein-like protein [K02055]
MDS_4340: extracellular solute-binding protein [K02055]
MDS_1358: binding-protein-dependent transport systems inner membrane component [K02053]
MDS_4338: binding-protein-dependent transport systems inner membrane component [K02053]
MDS_4524: binding-protein-dependent transport systems inner membrane component [K02053]
MDS_1359: binding-protein-dependent transport systems inner membrane component [K02054]
MDS_4523: binding-protein-dependent transport systems inner membrane component [K02054]
MDS_4339: binding-protein-dependent transport systems inner membrane component [K02054]
MDS_1357: ABC transporter related protein [K02052]
MDS_4521: spermidine/putrescine ABC transporter ATPase subunit [K02052]
MDS_4341: spermidine/putrescine ABC transporter ATPase subunit [K02052]
MDS_1442: extracellular ligand-binding receptor [K01999]
MDS_4201: putative Leu/Ile/Val-binding protein [K01999]
MDS_1432: extracellular ligand-binding receptor [K01999]
MDS_2938: hypothetical protein [K01999]
MDS_1441: inner-membrane translocator [K01997]
MDS_4202: inner-membrane translocator [K01997]
MDS_4203: ABC transporter related protein [K01995]
MDS_1440: leucine/isoleucine/valine transporter permease subunit [K01998]
MDS_1439: leucine/isoleucine/valine transporter ATP-binding subunit [K01995]
MDS_1438: ABC transporter related protein [K01996]
MDS_4204: ABC transporter ATP-binding protein [K01996]
MDS_3045: hemolysin-type calcium-binding repeat-containing protein [K20276]
MDS_1553: long-chain-fatty-acid--CoA ligase [K01897; EC 6.2.1.3]
MDS_1554: long-chain-fatty-acid--CoA ligase [K01897; EC 6.2.1.3]
MDS_3608: AMP-dependent synthetase and ligase [K01897; EC 6.2.1.3]
MDS_2302: AMP-dependent synthetase and ligase [K01897; EC 6.2.1.3]
MDS_3249: AMP-dependent synthetase and ligase [K01897; EC 6.2.1.3]
MDS_3567: long-chain-fatty-acid--CoA ligase, putative [K01897; EC 6.2.1.3]
MDS_4327: cAMP-regulatory protein [K10914]
MDS_4684: CRP/FNR family transcriptional regulator [K10914]
MDS_4833: ferric uptake regulator family protein [K09823]
MDS_4232: GTP cyclohydrolase II [K01497; EC 3.5.4.25]
MDS_4241: diaminohydroxyphosphoribosylaminopyrimidine deaminase [K11752; EC 3.5.4.26, 1.1.1.193]
MDS_3582: hypothetical protein [K09936]
MDS_0830: hypothetical protein [K09936]
MDS_4034: RND efflux system outer membrane lipoprotein [K18139]
MDS_1212: oprM, RS05459 [K18139]
MDS_4810: outer membrane efflux protein [K18139]
MDS_4955: putative inner membrane protein translocase component YidC [K03217]
MDS_4306: preprotein translocase subunit SecE [K03073]
MDS_4273: preprotein translocase subunit SecY [K03076]
MDS_3784: preprotein translocase subunit YajC [K03210]
MDS_1019: preprotein translocase subunit SecA [K03070; EC 7.4.2.8]
MDS_4502: signal recognition particle-docking protein FtsY [K03110]
MDS_4575: preprotein translocase subunit SecB [K03071]
MDS_3726: signal recognition particle subunit FFH/SRP54 (SRP54) [K03106; EC 3.6.5.4]

This pathway is Quorum sensing - Ectopseudomonas mendocina NK-01.
KEGG pathway pmk02024
Class: Cellular Processes > Cellular community - prokaryotes
